Fatty Acid Degradation in an organism or community that the file does not name
Subsystem of Aliivibrio_sp_A2_bc49_testmultiplegenomes (TheMEMOLab/SalmonMicrobialGenomeAtlas_SMGA), a genome-scale metabolic model of an organism or community that the file does not name. It holds 9 reactions and 7 genes.
The model file names no subsystems; reactions are grouped by the subsystem or pathway that their identifiers have in BiGG, VMH, KEGG or MetaCyc, so a group may be only a fragment of its pathway.

1. Acetyl CoA acetyl CoA C acetyltransferase (R_rxn00178), EC 2.3.1.9
   2 Acetyl-CoA -> CoA + Acetoacetyl-CoA  (cytosol)
   Genes: Aliivibrio_sp._A2_bc49__testmultiplegenomes.RAST.CDS.2412 or Aliivibrio_sp._A2_bc49__testmultiplegenomes.RAST.CDS.443

2. S 3 Hydroxybutanoyl CoA NAD plus oxidoreductase (R_rxn01451), EC 1.1.1.211, 1.1.1.35
   NAD+ + (S)-3-Hydroxybutanoyl-CoA <-> H+ + NADH + Acetoacetyl-CoA  (cytosol)
   Genes: (Aliivibrio_sp._A2_bc49__testmultiplegenomes.RAST.CDS.2411 or Aliivibrio_sp._A2_bc49__testmultiplegenomes.RAST.CDS.445 or Aliivibrio_sp._A2_bc49__testmultiplegenomes.RAST.CDS.444) or (Aliivibrio_sp._A2_bc49__testmultiplegenomes.RAST.CDS.445 or Aliivibrio_sp._A2_bc49__testmultiplegenomes.RAST.CDS.444 or Aliivibrio_sp._A2_bc49__testmultiplegenomes.RAST.CDS.2411 or Aliivibrio_sp._A2_bc49__testmultiplegenomes.RAST.CDS.3972)

3. Palmitoyl CoA oxygen 2 oxidoreductase (R_rxn00946), EC 1.3.3.6, 1.3.8.9, 1.3.99.-
   H+ + FAD + Palmitoyl-CoA (n-C16:0CoA) <-> FADH2 + Trans-Hexadec-2-enoyl-CoA  (cytosol)
   Genes: Aliivibrio_sp._A2_bc49__testmultiplegenomes.RAST.CDS.318

4. S 3 Hydroxybutanoyl CoA hydro lyase (R_rxn02167), EC 4.2.1.-, 4.2.1.17, 4.2.1.55
   (S)-3-Hydroxybutanoyl-CoA -> H2O + Crotonoyl-CoA  (cytosol)
   Genes: Aliivibrio_sp._A2_bc49__testmultiplegenomes.RAST.CDS.445 or Aliivibrio_sp._A2_bc49__testmultiplegenomes.RAST.CDS.444 or Aliivibrio_sp._A2_bc49__testmultiplegenomes.RAST.CDS.2411 or Aliivibrio_sp._A2_bc49__testmultiplegenomes.RAST.CDS.3972

5. S 3 Hydroxybutanoyl CoA 3 epimerase (R_rxn02345), EC 5.1.2.3
   (S)-3-Hydroxybutanoyl-CoA <-> 3hbcoa_R  (cytosol)
   Genes: Aliivibrio_sp._A2_bc49__testmultiplegenomes.RAST.CDS.444 or Aliivibrio_sp._A2_bc49__testmultiplegenomes.RAST.CDS.445 or Aliivibrio_sp._A2_bc49__testmultiplegenomes.RAST.CDS.2411

6. Octanoyl CoA oxygen 2 oxidoreductase (R_rxn02679), EC 1.3.3.6, 1.3.99.-, 1.3.99.13
   H+ + FAD + Octanoyl-CoA (n-C8:0CoA) <-> FADH2 + Trans-Oct-2-enoyl-CoA  (cytosol)
   Genes: Aliivibrio_sp._A2_bc49__testmultiplegenomes.RAST.CDS.318

7. Tetradecanoyl CoA acceptor 2 3 oxidoreductase (R_rxn02803), EC 1.3.3.6, 1.3.99.-, 1.3.99.13
   H+ + FAD + Tetradecanoyl-CoA (n-C14:0CoA) <-> FADH2 + Trans-Tetradec-2-enoyl-CoA  (cytosol)
   Genes: Aliivibrio_sp._A2_bc49__testmultiplegenomes.RAST.CDS.318

8. Hexanoyl CoA acceptor 2 3 oxidoreductase (R_rxn03251), EC 1.3.3.6, 1.3.8.1, 1.3.99.-
   H+ + FAD + Hexanoyl-CoA (n-C6:0CoA) <-> FADH2 + Trans-Hex-2-enoyl-CoA  (cytosol)
   Genes: Aliivibrio_sp._A2_bc49__testmultiplegenomes.RAST.CDS.318

9. Decanoyl CoA acceptor 2 3 oxidoreductase (R_rxn03253), EC 1.3.3.6, 1.3.99.-, 1.3.99.13
   H+ + FAD + Decanoyl-CoA (n-C10:0CoA) <-> FADH2 + Trans-Dec-2-enoyl-CoA  (cytosol)
   Genes: Aliivibrio_sp._A2_bc49__testmultiplegenomes.RAST.CDS.318

Genes: Aliivibrio_sp._A2_bc49__testmultiplegenomes.RAST.CDS.2412, Aliivibrio_sp._A2_bc49__testmultiplegenomes.RAST.CDS.443, Aliivibrio_sp._A2_bc49__testmultiplegenomes.RAST.CDS.318, Aliivibrio_sp._A2_bc49__testmultiplegenomes.RAST.CDS.2411, Aliivibrio_sp._A2_bc49__testmultiplegenomes.RAST.CDS.445, Aliivibrio_sp._A2_bc49__testmultiplegenomes.RAST.CDS.444, Aliivibrio_sp._A2_bc49__testmultiplegenomes.RAST.CDS.3972